Glycolysis / Gluconeogenesis in Escherichia coli (genome 562.16323)
Subsystem of BiGGr 562_16323, a genome-scale metabolic model of Escherichia coli (genome 562.16323). It holds 18 reactions and 32 genes.
The model file names no subsystems; reactions are grouped by the subsystem or pathway that their identifiers have in BiGG, VMH, KEGG or MetaCyc, so a group may be only a fragment of its pathway.

1. Glucose-1-phosphatase, EC 3.1.3.10
   D-glucopyranose 1-phosphate(2-) + H2O → D-glucopyranose + phosphate  (cytosol)
   Genes: BPCIENNM_01709 or BPCIENNM_00255 or BPCIENNM_00065

2. hexokinase (D-glucose:ATP), EC 2.7.1.1, 2.7.1.2
   ATP(4-) + D-glucopyranose → ADP(3-) + D-glucopyranose 6-phosphate(2-) + hydron  (cytosol)
   Genes: BPCIENNM_01620
   Rhea 17825

3. pyruvate kinase, EC 2.7.1.40
   ADP(3-) + hydron + phosphonatoenolpyruvate → ATP(4-) + pyruvate  (cytosol)
   Genes: BPCIENNM_02303 or BPCIENNM_02486
   Rhea 18157

4. glucose-1-phosphate adenylyltransferase, EC 2.7.7.27
   ATP(4-) + D-glucopyranose 1-phosphate(2-) + hydron → ADP alpha-D-glucoside(2-) + diphosphate(3-)  (cytosol)
   Genes: BPCIENNM_00443

5. phosphoenolpyruvate synthase, EC 2.7.9.2
   ATP(4-) + H2O + pyruvate → adenosine 5'-monophosphate(2-) + 2 hydron + phosphonatoenolpyruvate + phosphate  (cytosol)
   Genes: BPCIENNM_02459
   Rhea 11364

6. glyceraldehyde-3-phosphate dehydrogenase, EC 1.2.1.12, 1.2.1.59
   glyceraldehyde 3-phosphate(2-) + NAD(1-) + phosphate ⇌ 3-phosphonato-D-glyceroyl phosphate(4-) + hydron + NADH(2-)  (cytosol)
   Genes: BPCIENNM_02381 or BPCIENNM_02731

7. phosphoglycerate kinase, EC 2.7.2.3
   3-phosphonato-D-glycerate(3-) + ATP(4-) ⇌ 3-phosphonato-D-glyceroyl phosphate(4-) + ADP(3-)  (cytosol)
   Genes: BPCIENNM_01045
   Rhea 14801

8. enolase, EC 4.2.1.11
   2-phosphonato-D-glycerate(3-) ⇌ H2O + phosphonatoenolpyruvate  (cytosol)
   Genes: BPCIENNM_01204
   Rhea 10164

9. phosphofructokinase, EC 2.7.1.11
   ATP(4-) + beta-D-fructofuranose 6-phosphate(2-) → ADP(3-) + beta-D-fructofuranose 1,6-bisphosphate(4-) + hydron  (cytosol)
   Genes: BPCIENNM_00292 or BPCIENNM_02439
   Rhea 16109

10. fructose-bisphosphatase, EC 3.1.3.11
   beta-D-fructofuranose 1,6-bisphosphate(4-) + H2O → beta-D-fructofuranose 6-phosphate(2-) + phosphate  (cytosol)
   Genes: BPCIENNM_04573 or BPCIENNM_00301 or BPCIENNM_01036 or BPCIENNM_00065
   Rhea 11064

11. glucose-6-phosphate isomerase, EC 5.3.1.9
   D-glucopyranose 6-phosphate(2-) ⇌ beta-D-fructofuranose 6-phosphate(2-)  (cytosol)
   Genes: BPCIENNM_04856

12. fructose 6-phosphate aldolase, EC 4.1.2
   beta-D-fructofuranose 6-phosphate(2-) ⇌ dihydroxyacetone + glyceraldehyde 3-phosphate(2-)  (cytosol)
   Genes: BPCIENNM_03507 or BPCIENNM_04935

13. fructose-bisphosphate aldolase, EC 4.1.2.13
   beta-D-fructofuranose 1,6-bisphosphate(4-) ⇌ glycerone phosphate(2-) + glyceraldehyde 3-phosphate(2-)  (cytosol)
   Genes: BPCIENNM_01046 or BPCIENNM_01985

14. triose-phosphate isomerase, EC 5.3.1.1
   glycerone phosphate(2-) ⇌ glyceraldehyde 3-phosphate(2-)  (cytosol)
   Genes: BPCIENNM_00295

15. pyruvate dehydrogenase, EC 1.2.1, 1.2.1.51, 1.2.4.1
   coenzyme A(4-) + NAD(1-) + pyruvate → acetyl-CoA(4-) + CO2 + NADH(2-)  (cytosol)
   Genes: BPCIENNM_04252 and BPCIENNM_04251 and BPCIENNM_04253
   Rhea 28042

16. glucose-6-phosphate phosphatase, EC 3.1.3.58, 3.1.3.9
   D-glucopyranose 6-phosphate(2-) + H2O → D-glucopyranose + phosphate  (cytosol)
   Genes: BPCIENNM_03510 or BPCIENNM_00199 or BPCIENNM_01709
   Rhea 16689

17. Glucose-1-phosphatase, EC 3.1.3.10
   D-glucopyranose 1-phosphate(2-) + H2O → D-glucopyranose + phosphate  (periplasm)
   Genes: BPCIENNM_03227 or BPCIENNM_03973

18. phosphoglycerate mutase, EC 5.4.2.1, 5.4.2.11, 5.4.2.12
   2-phosphonato-D-glycerate(3-) ⇌ 3-phosphonato-D-glycerate(3-)  (cytosol)
   Genes: BPCIENNM_03583 or BPCIENNM_05022
   Rhea 15901

Genes: BPCIENNM_04573, BPCIENNM_00301, BPCIENNM_01036, BPCIENNM_00065, BPCIENNM_00443, BPCIENNM_02303, BPCIENNM_02486, BPCIENNM_01709, BPCIENNM_00255, BPCIENNM_01204, BPCIENNM_01046, BPCIENNM_01985, BPCIENNM_02459, BPCIENNM_04856, BPCIENNM_01045, BPCIENNM_03507, BPCIENNM_04935, BPCIENNM_02381, BPCIENNM_02731, BPCIENNM_01620, BPCIENNM_04252, BPCIENNM_04251, BPCIENNM_04253, BPCIENNM_03510, BPCIENNM_00199, BPCIENNM_03227, BPCIENNM_03973, BPCIENNM_00292, BPCIENNM_02439, BPCIENNM_03583, BPCIENNM_05022, BPCIENNM_00295